Porphyrin and chlorophyll metabolism in Roseburia intestinalis
Subsystem of Roseburia_intestinalis_L1-82_fna_assembly_RAST_fbamodel_SEED_model (hzauzqy/Exogenous-Nutrients), a genome-scale metabolic model of Roseburia intestinalis. It holds 26 reactions and 17 genes.
The model file names no subsystems; reactions are grouped by the subsystem or pathway that their identifiers have in BiGG, VMH, KEGG or MetaCyc, so a group may be only a fragment of its pathway.

1. S-Adenosyl-L-methionine:uroporphyrin-III C-methyltransferase (rxn02774_c0), EC 1.3.1.76
   NAD + Precorrin 2 <=> 2 H+ + NADH + Sirohydrochlorin  (cytosol_0)
   Genes: COBRAProtein360 [Roseburia_intestinalis_L1-82.fna_assembly.RAST.CDS.253]

2. sirohydrochlorin cobalt-lyase (rxn04045_c0), EC 4.99.1.3
   Sirohydrochlorin + Co2+ <=> 2 H+ + Cobalt-precorrin 2  (cytosol_0)
   Genes: COBRAProtein568 [Roseburia_intestinalis_L1-82.fna_assembly.RAST.CDS.3920]

3. S-adenosyl-L-methionine:cobalt-factor-II C20-methyltransferase (rxn14270_c0), EC 2.1.1.151
   S-Adenosyl-L-methionine + Cobalt-precorrin 2 <=> H+ + S-Adenosyl-homocysteine + Cobalt-factor III  (cytosol_0)
   Genes: COBRAProtein750 [Roseburia_intestinalis_L1-82.fna_assembly.RAST.CDS.2508]

4. cobalt-precorrin-4 methyltransferase (rxn04048_c0), EC 2.1.1.133
   S-Adenosyl-L-methionine + Cobalt-precorrin 4 <=> H+ + S-Adenosyl-homocysteine + Cobalt-precorrin 5  (cytosol_0)
   Genes: COBRAProtein225 [Roseburia_intestinalis_L1-82.fna_assembly.RAST.CDS.2513]

5. S adenosyl L methionine cobalt precorrin 5B C1 methyltransferase (rxn07587_c0), EC 2.1.1.195
   S-Adenosyl-L-methionine + Cobalt-precorrin 5B <=> H+ + S-Adenosyl-homocysteine + Cobalt-precorrin 6  (cytosol_0)
   Genes: COBRAProtein619 [Roseburia_intestinalis_L1-82.fna_assembly.RAST.CDS.2514]

6. precorrin-3B C17-methyltransferase (rxn04047_c0), EC 2.1.1.131
   S-Adenosyl-L-methionine + Cobalt-precorrin 3 <=> Cobalt-precorrin 4 + S-Adenosyl-homocysteine  (cytosol_0)
   Genes: COBRAProtein698 [Roseburia_intestinalis_L1-82.fna_assembly.RAST.CDS.2511]

7. S-adenosyl-L-methionine:cobalt-precorrin-7 C5-methyltransferase (rxn39860_c0), EC 2.1.1.289
   S-Adenosyl-L-methionine + Cobalt-precorrin 7 <=> H+ + S-Adenosyl-homocysteine + Cobalt-precorrin 8  (cytosol_0)
   Genes: COBRAProtein755 [Roseburia_intestinalis_L1-82.fna_assembly.RAST.CDS.2510]

8. precorrin-8X methylmutase (rxn04052_c0), EC 5.4.1.2, 5.4.99.60
   2 H+ + Cobalt-precorrin 8 <=> Cobyrinate  (cytosol_0)
   Genes: COBRAProtein361 [Roseburia_intestinalis_L1-82.fna_assembly.RAST.CDS.2515]

9. cobyrinate L glutamine amido ligase ADP forming (rxn06979_c0), EC 6.3.5.11
   2 ATP + 2 H2O + 2 L-Glutamine + Cobyrinate => 2 H+ + 2 ADP + 2 Phosphate + 2 L-Glutamate + Cob(II)yrinate diamide  (cytosol_0)
   Genes: COBRAProtein131 [Roseburia_intestinalis_L1-82.fna_assembly.RAST.CDS.2509]

10. precorrin-6A reductase (rxn04050_c0), EC 1.3.1.54
   H+ + NADPH + Cobalt-precorrin 6 <=> NADP + Cobalt-precorrin 6B  (cytosol_0)
   Genes: COBRAProtein755 [Roseburia_intestinalis_L1-82.fna_assembly.RAST.CDS.2510]

11. cobalt precorrin 5A acylhydrolase (rxn07586_c0), EC 3.7.1.12
   H2O + Cobalt-precorrin 5 <=> Acetaldehyde + Cobalt-precorrin 5B  (cytosol_0)
   Genes: COBRAProtein522 [Roseburia_intestinalis_L1-82.fna_assembly.RAST.CDS.2512]

12. S-Adenosyl-L-methionine:uroporphyrin-III C-methyltransferase (rxn02056_c0), EC 4.99.1.4
   2 H+ + Siroheme <=> Sirohydrochlorin + Fe2+  (cytosol_0)
   Genes: COBRAProtein360 [Roseburia_intestinalis_L1-82.fna_assembly.RAST.CDS.253]

13. L-threonine-O-3-phosphate carboxy-lyase (rxn04385_c0), EC 4.1.1.81
   H+ + L-Threonine phosphate => CO2 + (R)-1-Aminopropan-2-yl phosphate  (cytosol_0)
   Genes: COBRAProtein361 [Roseburia_intestinalis_L1-82.fna_assembly.RAST.CDS.2515]

14. adenosylcobyric acid:(R)-1-aminopropan-2-yl phosphate ligase (rxn04384_c0), EC 6.3.1.10
   ATP + (R)-1-Aminopropan-2-yl phosphate + Adenosylcobyric acid => H+ + ADP + Phosphate + Adenosyl cobinamide phosphate  (cytosol_0)
   Genes: COBRAProtein289 [Roseburia_intestinalis_L1-82.fna_assembly.RAST.CDS.1882]

15. Adenosyl cobinamide phosphate guanyltransferase (rxn03537_c0), EC 2.7.7.62
   GTP + Adenosyl cobinamide phosphate => PPi + H+ + Adenosylcobinamide-GDP  (cytosol_0)
   Genes: COBRAProtein363 [Roseburia_intestinalis_L1-82.fna_assembly.RAST.CDS.1878]

16. Adenosylcobalamin 5'-phosphate synthase (rxn03538_c0), EC 2.7.8.26
   Adenosylcobinamide-GDP + alpha-Ribazole <=> H+ + GMP + Calomide  (cytosol_0)
   Genes: COBRAProtein636 [Roseburia_intestinalis_L1-82.fna_assembly.RAST.CDS.1879]

17. adenosylcobyric acid synthase (glutamine-hydrolysing) (rxn03540_c0), EC 6.3.5.10
   4 ATP + 4 H2O + 4 L-Glutamine + Adenosyl cobyrinate diamide => 4 H+ + 4 ADP + 4 Phosphate + 4 L-Glutamate + Adenosylcobyric acid  (cytosol_0)
   Genes: COBRAProtein130 [Roseburia_intestinalis_L1-82.fna_assembly.RAST.CDS.1876]

18. adenosylcobyric acid:(R)-1-aminopropan-2-ol ligase (ADP-forming) (rxn05054_c0), EC 6.3.1.10
   ATP + Adenosylcobyric acid + 1-Aminopropan-2-ol => H+ + ADP + Phosphate + Adenosyl cobinamide  (cytosol_0)
   Genes: COBRAProtein289 [Roseburia_intestinalis_L1-82.fna_assembly.RAST.CDS.1882]

19. Adenosyl cobinamide kinase (rxn03536_c0), EC 2.7.1.156
   ATP + Adenosyl cobinamide => H+ + ADP + Adenosyl cobinamide phosphate  (cytosol_0)
   Genes: COBRAProtein363 [Roseburia_intestinalis_L1-82.fna_assembly.RAST.CDS.1878]

20. rxn04413 (rxn04413_c0), EC 2.7.1.156
   GTP + Adenosyl cobinamide => H+ + GDP + Adenosyl cobinamide phosphate  (cytosol_0)
   Genes: COBRAProtein363 [Roseburia_intestinalis_L1-82.fna_assembly.RAST.CDS.1878]

21. Nicotinate nucleotide dimethylbenzimidazole phospho D ribosyltransferase (rxn02897_c0), EC 2.4.2.21
   Nicotinate ribonucleotide + Dimethylbenzimidazole <=> H+ + alpha-Ribazole 5'-phosphate + Niacin  (cytosol_0)
   Genes: COBRAProtein696 [Roseburia_intestinalis_L1-82.fna_assembly.RAST.CDS.1877]

22. alpha-ribazole 5-phosphate phosphatase (rxn03150_c0), EC 3.1.3.73
   H2O + alpha-Ribazole 5'-phosphate => Phosphate + alpha-Ribazole  (cytosol_0)
   Genes: COBRAProtein627 [Roseburia_intestinalis_L1-82.fna_assembly.RAST.CDS.4099] or COBRAProtein628 [Roseburia_intestinalis_L1-82.fna_assembly.RAST.CDS.718]

23. ATP:cobinamide Cobeta-adenosyltransferase (rxn05029_c0), EC 2.5.1.17
   H+ + ATP + Cobinamide => Adenosyl cobinamide + Triphosphate  (cytosol_0)
   Genes: unknown gene

24. 5 aminolevulinate hydro lyase adding 5 aminolevulinate and cyclizing porphobilinogen forming (rxn00029_c0), EC 4.2.1.24
   2 5-Aminolevulinate => H+ + 2 H2O + Porphobilinogen  (cytosol_0)
   Genes: unknown gene

25. porphobilinogen 4 2 carboxyethyl 3 carboxymethylpyrrol 2 ylmethyltransferase hydrolysing (rxn00060_c0), EC 2.5.1.61, 4.3.1.8
   H2O + 4 Porphobilinogen => 4 NH3 + Hydroxymethylbilane  (cytosol_0)
   Genes: unknown gene

26. Hydroxymethylbilane hydro-lyase(cyclizing) (rxn02264_c0), EC 4.2.1.75
   Hydroxymethylbilane => H2O + UroporphyrinogenIII  (cytosol_0)
   Genes: unknown gene

Genes: COBRAProtein225, COBRAProtein289, COBRAProtein360, COBRAProtein361, COBRAProtein363, COBRAProtein130, COBRAProtein522, COBRAProtein568, COBRAProtein619, COBRAProtein627, COBRAProtein628, COBRAProtein636, COBRAProtein131, COBRAProtein696, COBRAProtein698, COBRAProtein755, COBRAProtein750